Citrate cycle (TCA cycle) in an organism or community that the file does not name
Subsystem of bin4.mdl (vicru93/Community-scale-metabolic-modelling-in-AD), a genome-scale metabolic model of an organism or community that the file does not name. It holds 4 reactions and 4 genes.
The model file names no subsystems; reactions are grouped by the subsystem or pathway that their identifiers have in BiGG, VMH, KEGG or MetaCyc, so a group may be only a fragment of its pathway.

- NADP + Isocitrate <-> NADPH + H+ + Oxalosuccinate in the cytosol. Isocitrate:NADP+ oxidoreductase (decarboxylating) (EC 1.1.1.42), encoded by bin4.fa_assembly.RAST.CDS.445_mRNA and bin4.fa_assembly.RAST.CDS.445.
- H+ + Oxalosuccinate -> CO2 + 2-Oxoglutarate in the cytosol. oxalosuccinate carboxy-lyase (2-oxoglutarate-forming) (EC 1.1.1.42, 4.1.1.-), encoded by bin4.fa_assembly.RAST.CDS.445_mRNA and bin4.fa_assembly.RAST.CDS.445.
- CoA + 2-Oxoglutarate + 2 Oxidizedferredoxin -> CO2 + H+ + Succinyl-CoA + 2 Reducedferredoxin in the cytosol. 2-oxoglutarate:ferredoxin oxidoreductase (decarboxylating) (EC 1.2.7.3), encoded by bin4.fa_assembly.RAST.CDS.633 and bin4.fa_assembly.RAST.CDS.476.
- ATP + Pyruvate + H2CO3 -> ADP + Phosphate + Oxaloacetate + H+ in the cytosol. Pyruvate:carbon-dioxide ligase (ADP-forming) (EC 6.4.1.1), no gene assigned.